Path2Models BMID000000142496: Propanoate metabolism
Organism: Tistrella mobilis (strain KA081020-065)
21 reactions and 38 genes.
The model assigns no subsystems; reactions are grouped by the KEGG pathway of their KEGG reaction, so a group may be only a fragment of its pathway. Arrows are two-way because the pipeline did not curate directions.

1. Acetyl-CoA:acetyl-CoA C-acetyltransferase, EC 2.3.1.16, 2.3.1.9
   CoA + acetoacetyl-CoA(4-) <=> 2 acetyl-CoA(4-)  (intracellular)
   Genes: TMO_0154 or TMO_2084 or TMO_2578 or TMO_a0517 or TMO_b0560 or TMO_c0429

2. malonyl-CoA carboxy-lyase (acetyl-CoA-forming), EC 4.1.1.9
   H(+) + malonyl-CoA(5-) <=> CO(2) + acetyl-CoA(4-)  (intracellular)
   Genes: TMO_1987

3. 3-Oxopropanoate:NAD+ oxidoreductase (decarboxylating, CoA-acetylating), EC 1.2.1.-, 1.2.1.18, 1.2.1.27
   CoA + 3-oxopropanoate + NAD(+) <=> NADH(2-) + CO(2) + acetyl-CoA(4-)  (intracellular)
   Genes: TMO_1373 or TMO_a0560

4. 3-Oxopropanoate:NADP+ oxidoreductase (decarboxylating, CoA-acetylating), EC 1.2.1.-, 1.2.1.18
   CO(2) + acetyl-CoA(4-) + NADPH <=> CoA + 3-oxopropanoate + NADP(+)  (intracellular)
   Genes: TMO_1373 or TMO_a0560

5. L-Alanine:3-oxopropanoate aminotransferase, EC 2.6.1.18
   3-oxopropanoate + L-alanine zwitterion <=> beta-alanine zwitterion + pyruvate  (intracellular)
   Genes: TMO_0945 or TMO_a0345

6. beta-alanine:2-oxoglutarate aminotransferase, EC 2.6.1.19, 2.6.1.55
   3-oxopropanoate + L-glutamate <=> beta-alanine zwitterion + 2-oxoglutarate  (intracellular)
   Genes: TMO_0945 or TMO_a0345

7. 3-oxopropanoate:NADP+ oxidoreductase (CoA-malonylating), EC 1.2.1.-, 1.2.1.18, 1.2.1.75
   H(+) + malonyl-CoA(5-) + NADPH <=> CoA + 3-oxopropanoate + NADP(+)  (intracellular)
   Genes: TMO_1373 or TMO_a0560

8. Acetyl-CoA:carbon-dioxide ligase (ADP-forming), EC 6.4.1.2
   H(+) + malonyl-CoA(5-) + ADP + phosphate <=> acetyl-CoA(4-) + ATP + bicarbonate  (intracellular)
   Genes: TMO_0351 or TMO_1151 or TMO_3236 or TMO_c0732 or TMO_c0733

9. Propanoyl-CoA:carbon-dioxide ligase (ADP-forming), EC 6.4.1.3
   H(+) + (S)-methylmalonyl-CoA(5-) + ADP + phosphate <=> ATP + bicarbonate + propionyl-CoA(4-)  (intracellular)
   Genes: TMO_2598 or TMO_2600

10. (S)-Methylmalonate semialdehyde:NAD+ oxidoreductase (CoA-propanoylating), EC 1.2.1.27
   CoA + NAD(+) + (S)-methylmalonate semialdehyde <=> NADH(2-) + CO(2) + propionyl-CoA(4-)  (intracellular)
   Genes: TMO_1373 or TMO_a0560

11. 3-Oxopropanoate:NAD+ oxidoreductase (decarboxylating, CoA-acetylating), EC 1.2.1.18
   H(+) + NADH(2-) + (R)-methylmalonyl-CoA(5-) <=> CoA + NAD(+) + (S)-methylmalonate semialdehyde  (intracellular)
   Genes: TMO_1373 or TMO_a0560

12. Propionyladenylate:CoA propionyltransferase, EC 6.2.1.1, 6.2.1.17
   H(+) + AMP + propionyl-CoA(4-) <=> CoA + propanoyl-AMP(1-)  (intracellular)
   Genes: TMO_0095 or TMO_0622 or TMO_0846 or TMO_1574 or TMO_a0524

13. ATP:propanoate adenylyltransferase, EC 2.8.3.1, 6.2.1.1, 6.2.1.17
   H(+) + ATP + propionate <=> diphosphate(3-) + propanoyl-AMP(1-)  (intracellular)
   Genes: TMO_0095 or TMO_0622 or TMO_0846 or TMO_1574 or TMO_a0524

14. propanoyl-CoA:oxaloacetate C-propanoyltransferase (thioester-hydrolysing, 1-carboxyethyl-forming), EC 2.3.3.5, 4.1.3.31
   H2O + oxaloacetate + propionyl-CoA(4-) <=> H(+) + (2R,3S)-2-methylcitrate + CoA  (intracellular)
   Genes: TMO_2414

15. 2-Hydroxybutane-1,2,3-tricarboxylate hydro-lyase, EC 4.2.1.79
   (2R,3S)-2-methylcitrate <=> (Z)-but-2-ene-1,2,3-tricarboxylate + H2O  (intracellular)
   Genes: TMO_2413

16. 3-Hydroxypropionyl-CoA hydro-lyase, EC 4.2.1.116, 4.2.1.17
   H2O + acryloyl-CoA(4-) <=> 3-hydroxypropanoyl-CoA(4-)  (intracellular)
   Genes: TMO_1617 or TMO_2422 or TMO_3563 or TMO_a0447 or TMO_b0241 or TMO_b0434 or TMO_c0833

17. ATP:propanoate phosphotransferase, EC 2.7.2.1, 2.7.2.15
   ATP + propionate <=> propanoyl phosphate + ADP  (intracellular)
   Genes: TMO_2568

18. Succinate:CoA ligase (ADP-forming), EC 6.2.1.4, 6.2.1.5
   ADP + phosphate + succinyl-CoA(5-) <=> CoA + succinate(2-) + ATP  (intracellular)
   Genes: TMO_3007 or TMO_3008

19. Succinate:CoA ligase (GDP-forming), EC 6.2.1.4
   H(+) + CoA + succinate(2-) + GTP <=> GDP(2-) + phosphate + succinyl-CoA(5-)  (intracellular)
   Genes: TMO_3007 or TMO_3008

20. (R)-Methylmalonyl-CoA CoA-carbonylmutase, EC 5.4.99.2
   succinyl-CoA(5-) <=> (R)-methylmalonyl-CoA(5-)  (intracellular)
   Genes: TMO_c0831 or TMO_c0832

21. Methylmalonyl-CoA epimerase, EC 5.1.99.1
   (R)-methylmalonyl-CoA(5-) <=> (S)-methylmalonyl-CoA(5-)  (intracellular)
   Genes: TMO_1961

Genes: TMO_3007, TMO_3008, TMO_0154, TMO_2084, TMO_2578, TMO_a0517, TMO_b0560, TMO_c0429, TMO_c0831, TMO_c0832, TMO_1961, TMO_2598, TMO_2600, TMO_1373, TMO_a0560, TMO_1617, TMO_2422, TMO_3563, TMO_a0447, TMO_b0241, TMO_b0434, TMO_c0833, TMO_1987, TMO_0945, TMO_a0345, TMO_0351, TMO_1151, TMO_3236, TMO_c0732, TMO_c0733, TMO_2413, TMO_0095, TMO_0622, TMO_0846, TMO_1574, TMO_a0524, TMO_2568, TMO_2414